AGORA2 Escherichia coli H30: NAD metabolism
Organism: Escherichia coli H30
20 reactions and 26 genes.

1. L-aspartate oxidase, EC 1.4.3.16
   L-aspartate + Water + O2 -> Hydrogen peroxide + Ammonium + Oxaloacetate  (cytosol)
   Genes: WP_001094279.1 or ECH30_RS0122200
   MetaNetX MNXR81763

2. L-aspartate oxidase, EC 1.4.3.16
   L-aspartate + Fumarate -> proton + Iminoaspartate + Succinate  (cytosol)

3. quinolinate synthase, EC 4.1.99.-
   Dihydroxyacetone phosphate + Iminoaspartate -> 2 Water + hydrogenphosphate + quinolinate(2-)  (cytosol)
   Genes: 869673.3.1745.peg
   MetaNetX MNXR84092

4. Nicotinate-Nucleotide Diphosphorylase (Carboxylating), EC 2.4.2.19
   2 proton + 5-Phospho-alpha-D-ribose 1-diphosphate + quinolinate(2-) -> Carbon dioxide + Nicotinate D-ribonucleotide + Diphosphate  (cytosol)
   Genes: 869673.3.2461.peg
   Rhea 12736; KEGG R03348; MetaNetX MNXR101980

5. Nicotinate-Nucleotide Adenylyltransferase, EC 2.7.7.1, 2.7.7.18
   ATP + proton + Nicotinate D-ribonucleotide -> Deamino-NAD+ + Diphosphate  (cytosol)
   Genes: 869673.3.1854.peg
   Rhea 22863; KEGG R03005; MetaNetX MNXR101978

6. NAD synthase (nh3), EC 6.3.1.5, 6.3.5.1
   ATP + Deamino-NAD+ + Ammonium -> AMP + proton + Nicotinamide adenine dinucleotide + Diphosphate  (cytosol)
   Genes: 869673.3.471.peg
   Rhea 21191; KEGG R00189; MetaNetX MNXR101897

7. NAD Synthase (Glutamine-Hydrolysing), EC 6.3.5.1
   ATP + Deamino-NAD+ + L-glutamine + Water -> AMP + L-glutamate + proton + Nicotinamide adenine dinucleotide + Diphosphate  (cytosol)
   Genes: WP_000970087.1
   Rhea 24387; KEGG R00257; MetaNetX MNXR97678

8. Nicotinate-nucleotide dimethylbenzimidazole phosphoribosyltransferase, EC 2.4.2.21
   5,6-Dimethylbenzimidazole + Nicotinate D-ribonucleotide -> N1-(5-Phospho-alpha-D-ribosyl)-5,6-dimethylbenzimidazole + proton + Nicotinate  (cytosol)
   Genes: WP_001193830.1 or ECH30_RS0101080
   MetaNetX MNXR3837

9. NAPRTase, EC 2.4.2.11
   proton + Nicotinate + 5-Phospho-alpha-D-ribose 1-diphosphate -> Nicotinate D-ribonucleotide + Diphosphate  (cytosol)
   Genes: ECH30_RS0107175 or WP_001301736.1
   MetaNetX MNXR101910

10. Nicotinate D-Ribonucleotide Phosphohydrolase, EC 3.1.3.-, 3.1.3.5
   Water + Nicotinate D-ribonucleotide -> Nicotinate D-ribonucleoside + hydrogenphosphate  (cytosol)
   Genes: ECH30_RS0109665
   Rhea 30938; KEGG R03346; MetaNetX MNXR102027

11. nucleotide phosphatase, EC 2.4.2.1
   proton + Nicotinate + alpha-D-Ribose 1-phosphate <-> Nicotinate D-ribonucleoside + hydrogenphosphate  (cytosol)
   Genes: ECH30_RS0112405 or WP_000224877.1
   MetaNetX MNXR3856

12. L-aspartate oxidase, EC 1.4.3.16
   L-aspartate + O2 -> Hydrogen peroxide + proton + Iminoaspartate  (cytosol)
   Genes: 869673.3.4609.peg
   MetaNetX MNXR81767

13. NAD Kinase, EC 2.7.1.23
   ATP + Nicotinamide adenine dinucleotide -> ADP + proton + Nicotinamide adenine dinucleotide phosphate  (cytosol)
   Genes: ECH30_RS0122020
   Rhea 18632; KEGG R00104; MetaNetX MNXR101882

14. NAD kinase (dTTP), EC 2.7.1.23
   dTTP + Nicotinamide adenine dinucleotide -> dTDP + proton + Nicotinamide adenine dinucleotide phosphate  (cytosol)
   Genes: ECH30_RS0122020
   MetaNetX MNXR94325

15. NADP phosphatase, EC 3.1.3.-, 3.1.3.1, 3.1.3.2
   Water + Nicotinamide adenine dinucleotide phosphate -> Nicotinamide adenine dinucleotide + hydrogenphosphate  (cytosol)
   Genes: WP_001302045.1

16. nicotinamide-nucleotide adenylyltransferase, EC 2.7.7.1, 2.7.7.18
   ATP + proton + NMN -> Nicotinamide adenine dinucleotide + Diphosphate  (cytosol)
   Genes: ECH30_RS0112375 or ECH30_RS0108935
   Rhea 21363; KEGG R00137; MetaNetX MNXR95841

17. NMN phosphatase, EC 3.1.3.2
   ADP + proton + NMN -> ATP + N-Ribosylnicotinamide  (cytosol)
   Genes: ECH30_RS0112375 or ECH30_RS0112185
   MetaNetX MNXR4644

18. Purine-Nucleoside Phosphorylase, EC 2.4.2.-, 2.4.2.1
   hydrogenphosphate + N-Ribosylnicotinamide <-> proton + Nicotinamide + alpha-D-Ribose 1-phosphate  (cytosol)
   Genes: ECH30_RS0112405 or WP_000224877.1
   KEGG R02294; MetaNetX MNXR103048

19. nicotinamidase, EC 3.5.1.19
   Water + Nicotinamide -> Nicotinate + Ammonium  (cytosol)
   Genes: ECH30_RS0102430
   MetaNetX MNXR83458

20. NAD(P) transhydrogenase (B-specific), EC 1.6.1.1
   Nicotinamide adenine dinucleotide + Nicotinamide adenine dinucleotide phosphate - reduced <-> Nicotinamide adenine dinucleotide - reduced + Nicotinamide adenine dinucleotide phosphate  (cytosol)
   Genes: (ECH30_RS0114610 or WP_001120810.1) or ECH30_RS0101590 or (ECH30_RS0101585 or WP_000014036.1)
   MetaNetX MNXR3771